One subsystem of AGORA2 Streptococcus agalactiae STIR CD 28, a genome-scale metabolic model of Streptococcus agalactiae STIR CD 28, version 2.01: 10 reactions and 18 genes.

reaction | equation | compartment | EC | gene rule | PMID
2-Hydroxybutyrate:NAD+ Oxidoreductase | 2-Hydroxybutyrate + NAD+ <-> 2-Oxobutanoate + H+ + NADH | cytosol | 1.1.1.27 | QOR44_RS04470 [WP_000127487.1] or SAG0132_RS112305 or WP_000197055.1 or SAG0132_RS117565 | -
2-Oxobutanoate formate lyase | 2-Oxobutanoate + CoA -> Formate + Propanoyl-CoA | cytosol | 2.3.1.54 | SAG0132_RS118195 or SAG0132_RS112355 | -
Propanoyl-CoA:acetyl-CoA C-acyltransferase | choloyl-CoA(4-) + Propanoyl-CoA <-> 3alpha,7alpha,12alpha-trihydroxy-24-oxo-5beta-cholestan-26-oyl-CoA(4-) + CoA | cytosol | - | WP_000136503.1 | -
Phosphate acetyltransferase | phosphate + Propanoyl-CoA -> CoA + Propanoyl phosphate | cytosol | 2.3.1.8 | WP_032455489.1 or SAG0132_RS111540 | -
Propionate kinase | ADP + Propanoyl phosphate <-> ATP + Propionate | cytosol | 2.7.2.1 | SAG0132_RS115465 or WP_000047534.1 | -
S 2 Methyl 3 oxopropanoyl CoA pyruvate carboxyltransferase | (S)-methylmalonyl-CoA(5-) + Pyruvate <-> Oxaloacetate + Propanoyl-CoA | cytosol | - | SAG0132_RS111330 or WP_001016473.1 | -
Malonyl CoA pyruvate carboxytransferase | Malonyl-CoA + Pyruvate <-> Acetyl-CoA + Oxaloacetate | cytosol | - | SAG0132_RS111330 or WP_001016473.1 | -
Acetoacetyl Coenzyme A:Acetate Coa-Transferase | Acetoacetate + ATP + CoA -> Acetoacetyl-CoA + AMP + Diphosphate | cytosol | 6.2.1.16 | unknown gene and (QOR44_RS02590 [WP_000894050.1] or SAG0132_RS116325) | -
ATP:branched-chain-fatty-acid 1-phosphotransferase | ATP + H+ + Isobutyrate, 2-Methylpropanoate <-> 2-Methylpropanoyl phosphate + ADP | cytosol | - | QOR44_RS01920 [WP_000869695.1] | -
3-Oxopropanoate:NADP+ oxidoreductase (decarboxylating, CoA-acetylating) | CoA + 3-oxopropanoate + NADP+ <-> H+ + Malonyl-CoA + NADPH | cytosol | - | SAG0132_RS111365 or WP_000542450.1 | -

Genes: QOR44_RS04470, SAG0132_RS112305, WP_000197055.1, SAG0132_RS117565, QOR44_RS02590, SAG0132_RS116325, QOR44_RS01920, SAG0132_RS111330, WP_001016473.1, SAG0132_RS111365, WP_000542450.1, SAG0132_RS118195, SAG0132_RS112355, SAG0132_RS115465, WP_000047534.1, WP_000136503.1, WP_032455489.1, SAG0132_RS111540

Subsystem: Propanoate metabolism